EMBL GEMs Centipeda periodontii DSM 2778, a genome-scale metabolic model of Centipeda periodontii DSM 2778: subsystems with one or two reactions
The model file names no subsystems; reactions are grouped by the subsystem or pathway that their identifiers have in BiGG, VMH, KEGG or MetaCyc, so a group may be only a fragment of its pathway.

Glycolysis
- ATP + 2 H+ + 2-Dehydro-D-gluconate -> ADP + 6-Phospho-2-dehydro-D-gluconate in the cytosol. Dehydrogluconokinase (EC 2.7.1.13), encoded by WP_006305293.1.
- NADPH + 6-Phospho-2-dehydro-D-gluconate <-> 6-Phospho-D-gluconate + 2 H+ + NADP+ in the cytosol. Phosphogluconate 2 dehydrogenase (EC 1.1.1.43), encoded by WP_083812199.1.

PHAs Metabolism
- (R)-3-Hydroxytetradecanoyl-[acyl-carrier protein] + CoA <-> Acyl carrier protein + (R)-3-hydroxytetradecanoyl-coa in the cytosol. 3 Hydroxyacyl ACPCoA Transacylase, no gene assigned.
- 3-Oxotetradecanoyl-CoA + H+ + NADPH <-> NADP+ + (R)-3-hydroxytetradecanoyl-coa in the cytosol. 3R  3 Hydroxyacyl CoANADP oxidoreductase (EC 1.1.1.36), no gene assigned.

Aminosugars metabolism
- N-Acetyl-D-glucosamine 6-phosphate <-> N-Acetyl-D-glucosamine 1-phosphate in the cytosol. Phosphoacetylglucosamine mutase (EC 5.4.2.3), encoded by WP_006307458.1.

Pyruvate Met
- Acetyl phosphate + H2O -> Acetate + H+ + Phosphate in the cytosol. Acylphosphatase (2) (EC 3.6.1.7), encoded by WP_040394587.1.

Nucleotides
- DAMP + DATP <-> 2 DADP in the cytosol. Adenylate kinase (d form), encoded by WP_006307540.1.

IMP Biosynthesis
- 5-amino-1-(5-phospho-D-ribosyl)imidazole + CO2 <-> 5-amino-1-(5-phospho-D-ribosyl)imidazole-4-carboxylate + H+ in the cytosol. Phosphoribosylaminoimidazole carboxylase (EC 4.1.1.21), no gene assigned.

Glycerolipid metabolism
- D-Glyceraldehyde + H+ + NADPH -> Glycerol + NADP+ in the cytosol. Alcohol dehydrogenase  glycerol  NADP (EC 1.1.1.72), encoded by WP_040394926.1.
- ATP + Dihydroxyacetone -> ADP + Dihydroxyacetone phosphate + H+ in the cytosol. Dihydroxyacetone kinase (EC 2.7.1.29), encoded by WP_006306975.1 or WP_006306987.1.

Purine metabolism
- Allantoin [extracellular space] + H+ [extracellular space] <-> Allantoin [cytosol] + H+ [cytosol]. Allantoin transport in via proton symport, encoded by WP_006307689.1.
- ATP + IDP -> ADP + ITP in the cytosol. Nucleoside diphosphate kinase  ATPIDP (EC 2.7.4.6), encoded by WP_006305637.1.

Phenylalanine, tyrosine and tryptophan biosynthesis
- Chorismate + Ammonium -> Anthranilate + H+ + H2O + Pyruvate in the cytosol. Anthranilate synthase 2 (EC 4.1.3.27), encoded by WP_006306086.1 and WP_006306087.1.

Starch and sucrose metabolism
- ATP + H2O + Cellobiose -> ADP + D-Glucose 6-phosphate + D-Glucose + H+ in the cytosol. Beta-glucoside kinase, encoded by WP_006305360.1.
- H2O + Maltose -> 2 D-Glucose in the cytosol. Alpha glucosidase (EC 3.2.1.20), encoded by WP_006306795.1 or WP_006307358.1.

Butanoate metabolism
- NAD+ + R R 2 3 Butanediol <-> H+ + NADH + R Acetoin in the cytosol. R R  butanediol dehydrogenase (EC 1.1.1.4), encoded by WP_006307769.1.
- CO2 + H2O <-> H+ + Bicarbonate in the cytosol. HCO3 equilibration reaction (EC 4.2.1.1), encoded by WP_040395158.1 (can also be spontaneous).

Coenzymes and prosthetic groups
- Dethiobiotin + 2 Sulfur -> Biotin + H+ + Hydrogen sulfide in the cytosol. Biotin synthase (EC 2.8.1.6), encoded by WP_040394554.1.

Cellulose Metabolism
- 2 H2O + Cellulose (n=6 repeating units) -> 3 Cellobiose in the cytosol. Celluase, no gene assigned.

Membrane bioenergetics
- 2 H+ [cytosol] + 0.5 O2 [cytosol] + Menaquinol 7 [cytosol] -> H2O [cytosol] + 2 H+ [extracellular space] + Menaquinone 7 [cytosol]. Menaquinol oxidase  71 protons, encoded by WP_006305971.1 and WP_006305972.1.
- H+ + NADH + Menaquinone 7 -> NAD+ + Menaquinol 7 in the cytosol. NADH dehydrogenase  Menaquinone 7  no proton, encoded by WP_040395109.1.

Folate biosynthesis
- Dihydroneopterin -> Glycolaldehyde + 2 Amino 4 hydroxy 6 hydroxymethyl 7 8 dihydropteridine in the cytosol. Dihydroneopterin aldolase, encoded by WP_006307052.1.

Polyprenyl Metabolism
- Farnesyl diphosphate + 7 Isopentenyl diphosphate -> 7 Diphosphate + All trans Decaprenyl diphosphate in the cytosol. Decaprenyl synthase (EC 2.5.1.91), encoded by WP_040394957.1.
- Isopentenyl diphosphate + All trans Decaprenyl diphosphate -> Diphosphate + Undecaprenyl diphosphate in the cytosol. Undecaprenyl-diphosphate synthase, encoded by WP_040394957.1.

Fatty Acid Degradation
- ATP + CoA + Tetradecanoate (n-C14:0) -> AMP + Diphosphate + Tetradecanoyl-CoA (n-C14:0CoA) in the cytosol. Fatty acid  CoA ligase  tetradecanoate, encoded by WP_006304874.1.

Fatty Acid Metabolism
- ATP + 9 CoA + 7 FAD + 8 H2O + 8 NAD+ + Octadecenoate (n-C18:1) -> 9 Acetyl-CoA + AMP + 7 FADH2 + 8 H+ + 8 NADH + Diphosphate in the cytosol. FAO10, no gene assigned.
- ATP + 9 CoA + 8 FAD + 8 H2O + 8 NAD+ + Octadecanoate (n-C18:0) -> 9 Acetyl-CoA + AMP + 8 FADH2 + 8 H+ + 8 NADH + Diphosphate in the cytosol. Fatty acid oxidation (octadecanoate), no gene assigned.

Energy Metabolism
- 2 Fe3+ [extracellular space] + Ubiquinol [cytosol] -> 2 Fe2+ [extracellular space] + 2 H+ [extracellular space] + Ubiquinone [cytosol]. Quinon:iron(III) oxidoreductase, no gene assigned.
- 2 H+ [cytosol] + H2 [cytosol] + Menaquinone 8 [cytosol] -> Menaquinol 8 [cytosol] + 2 H+ [extracellular space]. Hydrogenase (menaquinone8: 2 protons), encoded by WP_006305436.1 and WP_006305437.1 and WP_040394358.1.

Galactose metabolism
- Alpha-D-Galactose 1-phosphate + H+ + UTP <-> Diphosphate + UDPgalactose in the cytosol. Galactose 1 phosphate uridylyltransferase (EC 2.7.7.64), encoded by WP_040394517.1.
- H2O + Raffinose -> D-Galactose + Sucrose in the cytosol. Raffinose galactohydrolase (EC 3.2.1.22), encoded by WP_006305841.1.

Glutamate metabolism
- ATP + L-Glutamate + Ammonium -> ADP + L-Glutamine + H+ + Phosphate in the cytosol. Glutamine synthetase (EC 6.3.1.2), encoded by WP_040394934.1.
- L-Glutamate + H2O + NADP+ <-> 2-Oxoglutarate + H+ + NADPH + Ammonium in the cytosol. Glutamate dehydrogenase (NADP) (EC 1.4.1.4), encoded by WP_006306592.1.

Glutathione metabolism
- Reduced glutathione + H2O -> Cys-Gly + L-Glutamate in the cytosol. Glutathione hydralase (periplasmic) (EC 3.4.19, 3.4.19.13), no gene assigned.

Nitrite metabolism
- 2 H+ + NADH + Hydroxylamine -> H2O + NAD+ + Ammonium in the cytosol. Hydroxylamine reductase (EC 1.7.99.1), encoded by WP_040394969.1.
- Nitrate + Reduced thioredoxin -> H2O + Nitrite + Oxidized thioredoxin in the cytosol. NTRARz, encoded by WP_006306092.1.

Mannitol Metabolism
- NAD+ + D-Mannitol -> D-Fructose + H+ + NADH in the cytosol. Mannitol dehydrogenase (fructose) (EC 1.1.1.67), encoded by WP_006307769.1.
- NAD+ + D-Mannitol <-> H+ + D-Mannose + NADH in the cytosol. Mannitol dehydrogenase (EC 1.1.1.255), encoded by WP_006307769.1.

NAD Metabolism
- ATP + Deamino-NAD+ + L-Glutamine + H2O -> AMP + L-Glutamate + H+ + NAD+ + Diphosphate in the cytosol. Nicotinate-mononucleotide adenylyltransferase (EC 6.3.5.1), encoded by WP_006305853.1.
- Phosphate + N Ribosylnicotinamide C11H15N2O5 <-> H+ + Nicotinamide + Alpha-D-Ribose 1-phosphate in the cytosol. Purine nucleoside phosphorylase (EC 2.4.2.1), encoded by WP_006307002.1.

Nicotinate and nicotinamide metabolism
- H+ + Nicotinate + 5-Phospho-alpha-D-ribose 1-diphosphate -> Nicotinate D-ribonucleotide + Diphosphate in the cytosol. NAPRTase (EC 2.4.2.11), encoded by WP_040394637.1.

Biomass and maintenance functions
- ATP + H2O -> ADP + H+ + Phosphate in the cytosol. Nucleoside-triphosphatase (ATP) (EC 3.6.4.9), encoded by WP_006307093.1 or WP_006307195.1 or WP_040395600.1.
- ATP + H2O -> ADP + H+ + Phosphate in the cytosol. ATP maintenance requirement (EC 3.6.1.15, 3.6.1.3, 3.6.1.5), spontaneous (no gene).

Nitrate Reduction Pathway
- 5 H+ + Nitrite + 2 Ferredoxin (reduced form 4:2) -> H2O + 2 Ferredoxin (oxidized form 4:2) + Hydroxylamine in the cytosol. Nitrite Reductase (hydroxylamine forming), no gene assigned.

Photorespiration/Glyoxylate Degredation
- H+ + Oxalate -> CO2 + Formate in the cytosol. Oxalate decarboxylase (EC 4.1.1.2), encoded by WP_006307311.1.

Aromatic Acid Breakdown
- Phenylacetic acid [extracellular space] <-> Phenylacetic acid [periplasm]. Phenylacetic acid transport via outer membrane porin, encoded by WP_006307683.1.

TCA cycle
- ATP + Bicarbonate + Pyruvate -> ADP + H+ + Oxaloacetate + Phosphate in the cytosol. Pyruvate carboxylase (EC 6.4.1.1), encoded by WP_006304857.1.
- NAD+ + Dihydrolipoamide -> H+ + NADH + Lipoamide in the cytosol. Pyruvate dehydrogenase (dihydrolipoamide dehydrogenase) reversible (EC 1.8.1.4), encoded by WP_040394449.1.

Gluconeogenesis
- H+ + Pyruvate + Lipoamide -> CO2 + S-Acetyldihydrolipoamide in the cytosol. Pyruvate dehydrogenase (lipoamide) (EC 1.2.4.1), encoded by WP_040394449.1.
- CoA + S-Acetyldihydrolipoamide <-> Acetyl-CoA + Dihydrolipoamide in the cytosol. Pyruvate dehydrogenase (dihydrolipoamide) reversible (EC 2.3.1.12), no gene assigned.

Nucleotides and nucleic acids
- ATP + 2-(Formamido)-N1-(5-phospho-D-ribosyl)acetamidine -> ADP + 5-amino-1-(5-phospho-D-ribosyl)imidazole + H+ + Phosphate in the cytosol. Phosphoribosylaminoimidazole synthetase (EC 6.3.3.1), encoded by WP_006306370.1.

Raffinose Metabolism
- H2O + Raffinose -> D-Fructose + Melibiose in the cytosol. Raffinose hydrolyzing enzyme (EC 3.2.1.26), encoded by WP_006306426.1 or WP_006307485.1 or WP_040395061.1.

Alternate Carbon source
- H2O + Raffinose -> D-Fructose + Melibiose in the periplasm. Raffinose hydrolase (EC 3.2.1.26), encoded by WP_006306426.1 or WP_006307485.1.

Fructose and mannose metabolism
- NAD+ + D-Sorbitol -> D-Fructose + H+ + NADH in the cytosol. D sorbitol dehydrogenase  D fructose producing (EC 1.1.1.15), encoded by WP_006304987.1 or WP_006305897.1.

Secondary transporters
- H+ [extracellular space] + D-Sorbitol [extracellular space] -> H+ [cytosol] + D-Sorbitol [cytosol]. D sorbitol transport in via proton symport, no gene assigned.

Glyoxylate and dicarboxylate metabolism
- Glyoxylate + L-Serine <-> Glycine + Hydroxypyruvate in the cytosol. Serine-glyoxilate aminotransferase (EC 2.6.1.45), no gene assigned.

Oxidoreduction of electron transfer metabolites
- H+ + NADPH + Succinyl-CoA <-> CoA + NADP+ + Succinic semialdehyde in the cytosol. Succinyl-coA reductase (NADPH) (EC 1.2.1.76), encoded by WP_040394235.1.

SUCC transport
- ATP [cytosol] + H2O [cytosol] + Succinate [extracellular space] -> ADP [cytosol] + H+ [cytosol] + Phosphate [cytosol] + Succinate [cytosol]. Succinate transport via ABC system, encoded by WP_006305327.1.

FUM transport
- Succinate [cytosol] + Fumarate [extracellular space] <-> Fumarate [cytosol] + Succinate [extracellular space]. Succinate:fumarate antiporter, encoded by WP_006307470.1 or WP_040395299.1.

Sulfur metabolism
- 8 H+ + Sulfite + 3 Ferredoxin (reduced form 4:2) -> 3 H2O + Hydrogen sulfide + 3 Ferredoxin (oxidized form 4:2) in the cytosol. Sulfite reductase (ferredoxin dependent), no gene assigned.

Lipopolysaccharide biosynthesis
- DTDP-L-rhamnose + NADP+ <-> DTDP-4-dehydro-6-deoxy-L-mannose + H+ + NADPH in the cytosol. DTDP-4-dehydrorhamnose reductase (EC 1.1.1.133), encoded by WP_006305013.1.

Cofactor and Prosthetic Group Metabolism
- Hydrogen peroxide + Reduced thioredoxin -> 2 H2O + Oxidized thioredoxin in the cytosol. Hydrogen peroxide reductase (thioredoxin) (EC 1.11.1.16), encoded by WP_006306092.1 and WP_040394970.1.

ATP-driven transport
- ATP [cytosol] + H2O [cytosol] + L-Threonine [extracellular space] -> ADP [cytosol] + H+ [cytosol] + Phosphate [cytosol] + L-Threonine [cytosol]. L-threonine transport via ABC system, encoded by WP_006304937.1 and WP_006304938.1 and WP_006304939.1 and WP_006304940.1 and WP_006304941.1.

Thiamine metabolism
- H2O + Thiamin -> 4-Amino-5-hydroxymethyl-2-methylpyrimidine + 4-Methyl-5-(2-hydroxyethyl)-thiazole + H+ in the cytosol. Thiaminase (EC 3.5.99.2), no gene assigned.

Tryptophan metabolism
- 2-Oxoglutarate + L-Tryptophan <-> L-Glutamate + Indolepyruvate in the cytosol. Tryptophan transaminase (EC 2.6.1.27), encoded by WP_006305927.1 or WP_040394764.1.

Aminosugar metabolism
- H2O + UDP-N-acetyl-D-glucosamine -> N-Acetyl-D-mannosamine + H+ + UDP in the cytosol. UDP-N-acetyl-D-glucosamine 2-epimerase (Hydrolysis) (EC 5.1.3.7), encoded by WP_040394130.1.